One subsystem of Metamycoplasmataceae_NWS_MAG_00010__testmultiplegenomes.RAST.fbamodel (TheMEMOLab/SalmonMicrobialGenomeAtlas_SMGA), a genome-scale metabolic model of an organism or community that the file does not name: 3 reactions.
The model file names no subsystems; reactions are grouped by the subsystem or pathway that their identifiers have in BiGG, VMH, KEGG or MetaCyc, so a group may be only a fragment of its pathway.

reaction | equation | compartment | EC | gene rule | PMID
rxn03012 | L-2-Amino-6-oxopimelate → H2O + H+ + tetrahydrodipicolinate | cytosol_0 | 3.5.99.- | unknown gene | -
UDP N acetylmuramoyl L alanyl D glutamate L meso 2 6 diaminoheptanedioate gamma ligase ADP forming | meso-2,6-Diaminopimelate + ATP + UDP-N-acetylmuramoyl-L-alanyl-D-glutamate → Phosphate + ADP + UDP-N-acetylmuramoyl-L-alanyl-D-gamma-glutamyl-meso-2-6-diaminopimelate + H+ | cytosol_0 | 6.3.2.13 | unknown gene | -
UDP N acetylmuramoyl L alanyl D glutamyl meso 2 6 diaminoheptanedioate D alanyl D alanine ligaseADP forming | Ala-Ala + UDP-N-acetylmuramoyl-L-alanyl-D-gamma-glutamyl-meso-2-6-diaminopimelate + ATP → ADP + H+ + UDP-N-acetylmuramoyl-L-alanyl-D-glutamyl-6-carboxy-L-lysyl-D-alanyl- D-alanine + Phosphate | cytosol_0 | 6.3.2.10, 6.3.2.15 | unknown gene | -

Subsystem: Lysine biosynthesis